CL_bin_11_pep (JianfengLiu1/Biohydrogen_GEMs_iMeta): Amino acids and related molecules
Organism: an organism or community that the file does not name
7 reactions and 6 genes.
The model file names no subsystems; reactions are grouped by the subsystem or pathway that their identifiers have in BiGG, VMH, KEGG or MetaCyc, so a group may be only a fragment of its pathway.

reaction | equation | compartment | EC | gene rule | PMID
D alanyl aminopeptidase | D-Alanyl-D-alanine + H2O -> 2 D-Alanine | extracellular space | 3.4.13.22 | CL_bin_11_GM000689 | -
Dihydroxy acid dehydratase  2 3 dihydroxy 3 methylpentanoate | (R)-2,3-Dihydroxy-3-methylpentanoate -> R 2 Oxo 3 methylpentanoate + H2O | cytosol | - | - | -
Isoleucine dehydrogenase | H2O + L-Isoleucine + NAD+ <-> R 2 Oxo 3 methylpentanoate + H+ + NADH + Ammonium | cytosol | 1.4.1.20, 1.4.1.9 | CL_bin_11_GM000243 | -
Imidazoleglycerol phosphate dehydratase | D-erythro-1-(Imidazol-4-yl)glycerol 3-phosphate -> H2O + 3-(Imidazol-4-yl)-2-oxopropyl phosphate | cytosol | 4.2.1.19 | CL_bin_11_GM001266 | -
Histidinol phosphate transaminase | L-Glutamate + 3-(Imidazol-4-yl)-2-oxopropyl phosphate <-> 2-Oxoglutarate + L-Histidinol phosphate | cytosol | 2.6.1.9 | CL_bin_11_GM002281 | -
Ornithine transacetylase | N2-Acetyl-L-ornithine + L-Glutamate <-> N-Acetyl-L-glutamate + L Ornithine | cytosol | 2.3.1.35 | CL_bin_11_GM001471 | -
Ornithine carbamoyltransferase | Carbamoyl phosphate + L Ornithine <-> L-Citrulline + H+ + Phosphate | cytosol | 2.1.3.3 | CL_bin_11_GM001707 | -

Genes: CL_bin_11_GM000689, CL_bin_11_GM002281, CL_bin_11_GM001266, CL_bin_11_GM000243, CL_bin_11_GM001707, CL_bin_11_GM001471